One subsystem of AGORA2 Streptococcus pneumoniae MNZ41, a genome-scale metabolic model of Streptococcus pneumoniae MNZ41, version 2.01: 11 reactions and 1 gene.

1. adenosylcobyric acid synthase (glutamine-hydrolysing), EC 6.3.5.10
   Adenosyl cobyrinate diamide + 4 ATP + 4 L-glutamine + 4 Water => adenosyl-cobyric acid + 4 ADP + 4 L-glutamate + 4 proton + 4 hydrogenphosphate  (cytosol)
   Genes: 1315310.3.1146.peg

2. Cobinamide adenyltransferase, EC 2.5.1.17
   ATP + Cobinamide + proton <=> Adenosyl cobinamide + triphosphate(5-)  (cytosol)

3. Adenosyl cobinamide kinase, EC 2.7.1.156
   Adenosyl cobinamide + ATP => Adenosyl cobinamide phosphate + ADP + proton  (cytosol)

4. Adenosyl cobinamide phosphate guanyltransferase, EC 2.7.1.156
   Adenosyl cobinamide phosphate + GTP + proton => Adenosine-GDP-cobinamide + Diphosphate  (cytosol)

5. Adenosylcobalamin 5-phosphate synthase, EC 3.1.3.73
   Adenosine-GDP-cobinamide + N1-(alpha-D-ribosyl)-5,6-dimethylbenzimidazole => Adenosylcobalamin + GMP + proton  (cytosol)

6. Oxygen Independent coproporphyrinogen-III oxidase, EC 1.3.99.22
   2 S-Adenosyl-L-methionine + Coproporphyrinogen III => 2 Carbon dioxide + 2 5-Deoxyadenosine + 2 L-methionine + Protoporphyrinogen IX  (cytosol)

7. protoporphyrinogen oxidase (anaerobic), EC 1.3.3.4
   3 Fumarate + Protoporphyrinogen IX => Protoporphyrin + 3 Succinate  (cytosol)

8. alpha-ribazole 5-phosphate phosphatase, EC 3.1.3.-
   N1-(5-Phospho-alpha-D-ribosyl)-5,6-dimethylbenzimidazole + Water => hydrogenphosphate + N1-(alpha-D-ribosyl)-5,6-dimethylbenzimidazole  (cytosol)

9. uroporphyrinogen methyltransferase, EC 2.1.1.107
   2 S-Adenosyl-L-methionine + Uroporphyrinogen III => 2 S-Adenosyl-L-homocysteine + dihydrosirohydrochlorin + proton  (cytosol)

10. sirohydrochlorin dehydrogenase (NAD), EC 1.3.1.76, 2.1.1.107
   dihydrosirohydrochlorin + Nicotinamide adenine dinucleotide => proton + Nicotinamide adenine dinucleotide - reduced + sirohydrochlorin  (cytosol)

11. sirohydrochlorin ferrochelatase, EC 2.1.1.107, 1.3.1.76, 4.99.1.4
   Fe2+ + sirohydrochlorin => 3 proton + Siroheme  (cytosol)

Subsystem: Vitamin B12 metabolism